One subsystem of 793_or_mb1_mdr_rdr_dp_mb2_lib_bz_fix (JorgeAEP/JorgeEspejel_MasterThesis), a genome-scale metabolic model of an organism or community that the file does not name: 56 reactions and 35 genes.
The model file names no subsystems; reactions are grouped by the subsystem or pathway that their identifiers have in BiGG, VMH, KEGG or MetaCyc, so a group may be only a fragment of its pathway.

1. Acyl-CoA dehydrogenase (octadecanoyl-CoA)
   FAD + Stearoyl-CoA (n-C18:0CoA) <-> FADH2 + Trans-Octadec-2-enoyl-CoA  (cytosol)
   Genes: COIDJP_00480 or COIDJP_02084 or COIDJP_02436 or COIDJP_03001 or COIDJP_03340 or COIDJP_04892 or COIDJP_05847

2. 3-cis-2-trans-enoyl-CoA isomerase, EC 5.3.3.8
   Octadecenoyl-CoA (n-C18:1CoA) <-> Trans-Octadec-2-enoyl-CoA  (cytosol)
   Genes: COIDJP_00885 or COIDJP_02083 or COIDJP_02516 or COIDJP_02999

3. 3-hydroxyacyl-CoA dehydratase (3-hydroxyoctadecanoyl-CoA), EC 4.2.1.134, 4.2.1.17
   (S)-3-Hydroxyoctadecanoyl-CoA <-> H2O + Trans-Octadec-2-enoyl-CoA  (cytosol)
   Genes: COIDJP_00885 or COIDJP_02083 or COIDJP_02516 or COIDJP_02597 or COIDJP_02999

4. 3-cis-2-trans-enoyl-CoA isomerase, EC 5.3.3.8
   Tetradecenoyl-CoA (n-C14:1CoA) <-> Trans-Tetradec-2-enoyl-CoA  (cytosol)
   Genes: COIDJP_00885 or COIDJP_02083 or COIDJP_02516 or COIDJP_02999

5. Acyl-CoA dehydrogenase (tetradecanoyl-CoA), EC 1.3.3.6, 1.3.8.7, 1.3.8.8, 1.3.8.9, 1.3.99.-, 1.3.99.3
   FAD + Tetradecanoyl-CoA (n-C14:0CoA) <-> FADH2 + Trans-Tetradec-2-enoyl-CoA  (cytosol)
   Genes: COIDJP_00480 or COIDJP_02084 or COIDJP_02197 or COIDJP_02436 or COIDJP_03001 or COIDJP_03230 or COIDJP_03340 or COIDJP_04892

6. 3-hydroxyacyl-CoA dehydratase (3-hydroxytetradecanoyl-CoA), EC 4.2.1.17, 4.2.1.74
   (S)-3-Hydroxytetradecanoyl-CoA <-> H2O + Trans-Tetradec-2-enoyl-CoA  (cytosol)
   Genes: COIDJP_00885 or COIDJP_02083 or COIDJP_02516 or COIDJP_02597 or COIDJP_02999 or COIDJP_05115

7. 3-cis-2-trans-enoyl-CoA isomerase, EC 5.3.3.8
   Hexadecenoyl-CoA (n-C16:1CoA) <-> Trans-Hexadec-2-enoyl-CoA  (cytosol)
   Genes: COIDJP_00885 or COIDJP_02083 or COIDJP_02516 or COIDJP_02999

8. Acyl-CoA dehydrogenase (hexadecanoyl-CoA), EC 1.3.3.6, 1.3.8.7, 1.3.8.8, 1.3.8.9, 1.3.99.-, 1.3.99.3
   FAD + Palmitoyl-CoA (n-C16:0CoA) <-> FADH2 + Trans-Hexadec-2-enoyl-CoA  (cytosol)
   Genes: COIDJP_00480 or COIDJP_02084 or COIDJP_02436 or COIDJP_03001 or COIDJP_03340 or COIDJP_04892 or COIDJP_05847

9. 3-hydroxyacyl-CoA dehydratase (3-hydroxyhexadecanoyl-CoA), EC 4.2.1.17, 4.2.1.74
   (S)-3-Hydroxyhexadecanoyl-CoA <-> H2O + Trans-Hexadec-2-enoyl-CoA  (cytosol)
   Genes: COIDJP_00885 or COIDJP_02083 or COIDJP_02516 or COIDJP_02597 or COIDJP_02999

10. 3-ketoacyl-CoA thiolase
   3-Oxododecanoyl-CoA + CoA -> Acetyl-CoA + Decanoyl-CoA (n-C10:0CoA)  (cytosol)
   Genes: COIDJP_00886 or COIDJP_02599

11. Acetyl-CoA C-acetyltransferase, EC 2.3.1.9
   2 Acetyl-CoA <-> Acetoacetyl-CoA + CoA  (cytosol)
   Genes: COIDJP_00766 or COIDJP_01139 or COIDJP_01554 or COIDJP_02423 or COIDJP_02860 or COIDJP_03294 or COIDJP_03424 or COIDJP_03502

12. 3-hydroxyacyl-CoA dehydrogenase (acetoacetyl-CoA), EC 1.1.1.35
   Acetoacetyl-CoA + H+ + NADH <-> (S)-3-Hydroxybutanoyl-CoA + NAD+  (cytosol)
   Genes: COIDJP_02946

13. 3-hydroxyacyl-CoA dehydratase (3-hydroxybutanoyl-CoA), EC 4.2.1.150, 4.2.1.17, 4.2.1.55
   (S)-3-Hydroxybutanoyl-CoA <-> Crotonoyl-CoA + H2O  (cytosol)
   Genes: COIDJP_00885 or COIDJP_02083 or COIDJP_02516 or COIDJP_02597 or COIDJP_02999

14. Acyl-CoA dehydrogenase (butanoyl-CoA)
   Crotonoyl-CoA + FADH2 -> Butanoyl-CoA + FAD  (cytosol)
   Genes: COIDJP_02436

15. Acetyl-CoA C-acyltransferase (butanoyl-CoA) (r), EC 2.3.1.16, 2.3.1.9
   Acetyl-CoA + Butanoyl-CoA <-> 3-Oxohexanoyl-CoA + CoA  (cytosol)
   Genes: COIDJP_00558 or COIDJP_00766 or COIDJP_02860

16. 3-ketoacyl-CoA thiolase
   3-Oxohexanoyl-CoA + CoA -> Acetyl-CoA + Butanoyl-CoA  (cytosol)
   Genes: COIDJP_00886 or COIDJP_02599

17. Acetyl-CoA C-acyltransferase (hexanoyl-CoA) (r), EC 2.3.1.9
   Acetyl-CoA + Hexanoyl-CoA (n-C6:0CoA) <-> 3-Oxooctanoyl-CoA + CoA  (cytosol)
   Genes: COIDJP_00558 or COIDJP_00766 or COIDJP_02860

18. 3-ketoacyl-CoA thiolase
   3-Oxooctanoyl-CoA + CoA -> Acetyl-CoA + Hexanoyl-CoA (n-C6:0CoA)  (cytosol)
   Genes: COIDJP_00886 or COIDJP_02599

19. Acetyl-CoA C-acyltransferase (octanoyl-CoA) (r), EC 2.3.1.16, 2.3.1.9
   Acetyl-CoA + Octanoyl-CoA (n-C8:0CoA) <-> 3-Oxodecanoyl-CoA + CoA  (cytosol)
   Genes: COIDJP_00558 or COIDJP_00766 or COIDJP_02860

20. 3-ketoacyl-CoA thiolase
   3-Oxodecanoyl-CoA + CoA -> Acetyl-CoA + Octanoyl-CoA (n-C8:0CoA)  (cytosol)
   Genes: COIDJP_00886 or COIDJP_02599

21. Acetyl-CoA C-acyltransferase (decanoyl-CoA) (r), EC 2.3.1.9
   Acetyl-CoA + Decanoyl-CoA (n-C10:0CoA) <-> 3-Oxododecanoyl-CoA + CoA  (cytosol)
   Genes: COIDJP_00766 or COIDJP_02860

22. 3-hydroxyacyl-CoA dehydrogenase (3-oxododecanoyl-CoA), EC 1.1.1.211, 1.1.1.35
   3-Oxododecanoyl-CoA + H+ + NADH <-> (S)-3-Hydroxydodecanoyl-CoA + NAD+  (cytosol)
   Genes: COIDJP_02946

23. 3-hydroxyacyl-CoA dehydratase (3-hydroxydodecanoyl-CoA), EC 4.2.1.17, 4.2.1.74
   (S)-3-Hydroxydodecanoyl-CoA <-> Trans-Dodec-2-enoyl-CoA + H2O  (cytosol)
   Genes: COIDJP_00885 or COIDJP_02083 or COIDJP_02516 or COIDJP_02597 or COIDJP_02999 or COIDJP_05115

24. Acyl-CoA dehydrogenase (dodecanoyl-CoA), EC 1.3.3.6, 1.3.8.7, 1.3.8.8, 1.3.99.-, 1.3.99.3
   Dodecanoyl-CoA (n-C12:0CoA) + FAD <-> Trans-Dodec-2-enoyl-CoA + FADH2  (cytosol)
   Genes: COIDJP_00480 or COIDJP_02084 or COIDJP_02197 or COIDJP_02436 or COIDJP_03001 or COIDJP_03230 or COIDJP_03340 or COIDJP_04892

25. 3-hydroxyacyl-CoA dehydrogenase (3-oxododecanoyl-CoA), EC 1.1.1.211, 1.1.1.35
   (S)-3-Hydroxydodecanoyl-CoA + NAD+ -> 3-Oxododecanoyl-CoA + H+ + NADH  (cytosol)
   Genes: COIDJP_00885 or COIDJP_02600

26. Acetyl-CoA C-acyltransferase (dodecanoyl-CoA) (r), EC 2.3.1.16, 2.3.1.9
   Acetyl-CoA + Dodecanoyl-CoA (n-C12:0CoA) <-> 3-Oxotetradecanoyl-CoA + CoA  (cytosol)
   Genes: COIDJP_00766 or COIDJP_02860

27. 3-ketoacyl-CoA thiolase
   3-Oxotetradecanoyl-CoA + CoA -> Acetyl-CoA + Dodecanoyl-CoA (n-C12:0CoA)  (cytosol)
   Genes: COIDJP_00886 or COIDJP_02599

28. Acetyl-CoA C-acyltransferase (tetradecanoyl-CoA) (r), EC 2.3.1.155, 2.3.1.16, 2.3.1.9
   Acetyl-CoA + Tetradecanoyl-CoA (n-C14:0CoA) <-> 3-Oxohexadecanoyl-CoA + CoA  (cytosol)
   Genes: COIDJP_00558 or COIDJP_00766 or COIDJP_02860

29. 3-ketoacyl-CoA thiolase
   3-Oxohexadecanoyl-CoA + CoA -> Acetyl-CoA + Tetradecanoyl-CoA (n-C14:0CoA)  (cytosol)
   Genes: COIDJP_00886 or COIDJP_02599

30. Acetyl-CoA acyltransferase (hexadecanoyl-CoA), (r)
   3-Oxooctadecanoyl-CoA + CoA <-> Acetyl-CoA + Palmitoyl-CoA (n-C16:0CoA)  (cytosol)
   Genes: COIDJP_00766 or COIDJP_00886 or COIDJP_02599 or COIDJP_02860

31. Acetyl-CoA carboxylase, EC 6.4.1.2
   Acetyl-CoA + ATP + Bicarbonate -> ADP + H+ + Malonyl CoA + Phosphate  (cytosol)
   Genes: COIDJP_01051 and COIDJP_04145 and COIDJP_04716 and COIDJP_04717

32. Acetyl-CoA:oxalate CoA-transferase
   Acetyl-CoA + Oxalate <-> Acetate + Oxalyl-CoA  (cytosol)
   Genes: COIDJP_05240

33. Acetyl-CoA C-acyltransferase (3-oxovaleryl-CoA)
   Acetyl-CoA + Propanoyl-CoA <-> 3-Ocopentanoyl-CoA + CoA  (cytosol)
   Genes: COIDJP_00766 or COIDJP_00886 or COIDJP_02599 or COIDJP_02860

34. 3-hydroxyacyl-CoA dehydrogenase (3-hydroxyacyl-CoA dehydrogenase (3-oxovaleryl-CoA))
   3-Ocopentanoyl-CoA + H+ + NADH <-> 3-Hydroxypentoyl-CoA + NAD+  (cytosol)
   Genes: COIDJP_00885 or COIDJP_02600 or COIDJP_02946

35. 3-hydroxyacyl-CoA dehydratase (3-hydroxypentanoyl-CoA)
   3-Hydroxypentoyl-CoA <-> H2O + Pent-2-enoyl-CoA  (cytosol)
   Genes: COIDJP_00885 or COIDJP_02083 or COIDJP_02516 or COIDJP_02597 or COIDJP_02999

36. 3-hydroxyacyl-CoA dehydrogenase (3-oxohexadecanoyl-CoA), EC 1.1.1.211, 1.1.1.35
   3-Oxohexadecanoyl-CoA + H+ + NADH <-> (S)-3-Hydroxyhexadecanoyl-CoA + NAD+  (cytosol)
   Genes: COIDJP_02946

37. 3-hydroxyacyl-CoA dehydrogenase (3-oxohexadecanoyl-CoA), EC 1.1.1.211, 1.1.1.35
   (S)-3-Hydroxyhexadecanoyl-CoA + NAD+ -> 3-Oxohexadecanoyl-CoA + H+ + NADH  (cytosol)
   Genes: COIDJP_00885 or COIDJP_02600

38. 3-hydroxyacyl-CoA dehydrogenase (3-oxotetradecanoyl-CoA), EC 1.1.1.211, 1.1.1.35
   3-Oxotetradecanoyl-CoA + H+ + NADH <-> (S)-3-Hydroxytetradecanoyl-CoA + NAD+  (cytosol)
   Genes: COIDJP_02946

39. 3-hydroxyacyl-CoA dehydrogenase (3-oxotetradecanoyl-CoA), EC 1.1.1.211, 1.1.1.35
   (S)-3-Hydroxytetradecanoyl-CoA + NAD+ -> 3-Oxotetradecanoyl-CoA + H+ + NADH  (cytosol)
   Genes: COIDJP_00885 or COIDJP_02600

40. Acyl-CoA dehydrogenase (octanoyl-CoA), EC 1.3.3.6, 1.3.8.7, 1.3.8.8, 1.3.99.-, 1.3.99.3
   FAD + Octanoyl-CoA (n-C8:0CoA) <-> FADH2 + Trans-Oct-2-enoyl-CoA  (cytosol)
   Genes: COIDJP_00480 or COIDJP_02084 or COIDJP_02197 or COIDJP_02436 or COIDJP_03001 or COIDJP_03340 or COIDJP_04892

41. 3-hydroxyacyl-CoA dehydratase (3-hydroxyoctanoyl-CoA), EC 4.2.1.17, 4.2.1.74
   (S)-3-Hydroxyoctanoyl-CoA <-> H2O + Trans-Oct-2-enoyl-CoA  (cytosol)
   Genes: COIDJP_00885 or COIDJP_02083 or COIDJP_02516 or COIDJP_02597 or COIDJP_02999 or COIDJP_05115

42. 3-hydroxyacyl-CoA dehydrogenase (3-oxodecanoyl-CoA), EC 1.1.1.211, 1.1.1.35
   3-Oxodecanoyl-CoA + H+ + NADH <-> (S)-3-Hydroxydecanoyl-CoA + NAD+  (cytosol)
   Genes: COIDJP_02946

43. 3-hydroxyacyl-CoA dehydratase (3-hydroxydecanoyl-CoA), EC 4.2.1.17, 4.2.1.74
   (S)-3-Hydroxydecanoyl-CoA <-> Trans-Dec-2-enoyl-CoA + H2O  (cytosol)
   Genes: COIDJP_00885 or COIDJP_02083 or COIDJP_02516 or COIDJP_02597 or COIDJP_02999 or COIDJP_05115

44. Acyl-CoA dehydrogenase (decanoyl-CoA), EC 1.3.99.3
   Decanoyl-CoA (n-C10:0CoA) + FAD <-> Trans-Dec-2-enoyl-CoA + FADH2  (cytosol)
   Genes: COIDJP_00480 or COIDJP_02084 or COIDJP_02197 or COIDJP_02436 or COIDJP_03001 or COIDJP_03230 or COIDJP_03340 or COIDJP_04892

45. 3-hydroxyacyl-CoA dehydrogenase (3-oxodecanoyl-CoA), EC 1.1.1.211, 1.1.1.35
   (S)-3-Hydroxydecanoyl-CoA + NAD+ -> 3-Oxodecanoyl-CoA + H+ + NADH  (cytosol)
   Genes: COIDJP_00885 or COIDJP_02600

46. Acyl-CoA dehydrogenase (hexanoyl-CoA), EC 1.3.99.3
   FAD + Hexanoyl-CoA (n-C6:0CoA) <-> FADH2 + Trans-Hex-2-enoyl-CoA  (cytosol)
   Genes: COIDJP_00480 or COIDJP_02084 or COIDJP_02197 or COIDJP_02436 or COIDJP_02598 or COIDJP_03001 or COIDJP_03340 or COIDJP_04892

47. 3-hydroxyacyl-CoA dehydratase (3-hydroxyhexanoyl-CoA), EC 4.2.1.17, 4.2.1.74
   (S)-3-Hydroxyhexanoyl-CoA <-> H2O + Trans-Hex-2-enoyl-CoA  (cytosol)
   Genes: COIDJP_00885 or COIDJP_02083 or COIDJP_02516 or COIDJP_02597 or COIDJP_02999 or COIDJP_05115

48. 3-hydroxyacyl-CoA dehydrogenase (3-oxooctanoyl-CoA), EC 1.1.1.211, 1.1.1.35
   3-Oxooctanoyl-CoA + H+ + NADH <-> (S)-3-Hydroxyoctanoyl-CoA + NAD+  (cytosol)
   Genes: COIDJP_02946

49. 3-hydroxyacyl-CoA dehydrogenase (3-oxooctanoyl-CoA), EC 1.1.1.211, 1.1.1.35
   (S)-3-Hydroxyoctanoyl-CoA + NAD+ -> 3-Oxooctanoyl-CoA + H+ + NADH  (cytosol)
   Genes: COIDJP_00885 or COIDJP_02600

50. Acyl-CoA dehydrogenase (butanoyl-CoA), EC 1.3.3.6, 1.3.8.1, 1.3.8.7, 1.3.99.-, 1.3.99.3
   Butanoyl-CoA + FAD -> Crotonoyl-CoA + FADH2  (cytosol)
   Genes: COIDJP_00480 or COIDJP_02084 or COIDJP_02436 or COIDJP_02598 or COIDJP_03001 or COIDJP_03340 or COIDJP_04892

51. 3-hydroxyacyl-CoA dehydrogenase (3-oxohexanoyl-CoA), EC 1.1.1.211, 1.1.1.35
   3-Oxohexanoyl-CoA + H+ + NADH <-> (S)-3-Hydroxyhexanoyl-CoA + NAD+  (cytosol)
   Genes: COIDJP_02946

52. 3-hydroxyacyl-CoA dehydrogenase (3-oxohexanoyl-CoA), EC 1.1.1.211, 1.1.1.35
   (S)-3-Hydroxyhexanoyl-CoA + NAD+ -> 3-Oxohexanoyl-CoA + H+ + NADH  (cytosol)
   Genes: COIDJP_00885 or COIDJP_02600

53. 3-hydroxyacyl-CoA dehydrogenase (acetoacetyl-CoA), EC 1.1.1.35
   (S)-3-Hydroxybutanoyl-CoA + NAD+ -> Acetoacetyl-CoA + H+ + NADH  (cytosol)
   Genes: COIDJP_00885 or COIDJP_01430 or COIDJP_02600

54. 3-ketoacyl-CoA thiolase, EC 2.3.1.9
   Acetoacetyl-CoA + CoA -> 2 Acetyl-CoA  (cytosol)
   Genes: COIDJP_00886 or COIDJP_02599

55. 3-hydroxyacyl-CoA dehydrogenase (3-oxooctadecanoyl-CoA), peroxisomal, EC 1.1.1.35
   3-Oxooctadecanoyl-CoA + H+ + NADH <-> (S)-3-Hydroxyoctadecanoyl-CoA + NAD+  (cytosol)
   Genes: COIDJP_02946

56. 3-hydroxyacyl-CoA dehydrogenase (3-oxooctadecanoyl-CoA), EC 1.1.1.35
   (S)-3-Hydroxyoctadecanoyl-CoA + NAD+ -> 3-Oxooctadecanoyl-CoA + H+ + NADH  (cytosol)
   Genes: COIDJP_00885 or COIDJP_02597

Genes: COIDJP_00886, COIDJP_02599, COIDJP_00766, COIDJP_01139, COIDJP_01554, COIDJP_02423, COIDJP_02860, COIDJP_03294, COIDJP_03424, COIDJP_03502, COIDJP_00558, COIDJP_01051, COIDJP_04145, COIDJP_04716, COIDJP_04717, COIDJP_00480, COIDJP_02084, COIDJP_02436, COIDJP_02598, COIDJP_03001, COIDJP_03340, COIDJP_04892, COIDJP_02197, COIDJP_03230, COIDJP_05847, COIDJP_05240, COIDJP_00885, COIDJP_02083, COIDJP_02516, COIDJP_02999, COIDJP_02597, COIDJP_05115, COIDJP_02946, COIDJP_01430, COIDJP_02600

Subsystem: Membrane Lipid Metabolism